One subsystem of 59505.5 (emmamglass/ProbioticsAndWomensHealth), a genome-scale metabolic model of Actinotignum schaalii: 24 reactions and 32 genes.
The model file names no subsystems; reactions are grouped by the subsystem or pathway that their identifiers have in BiGG, VMH, KEGG or MetaCyc, so a group may be only a fragment of its pathway.
The model names genes by KEGG entries, such as asg:FB03_05630. These are probably homologs, not this organism's own genes.

- D-Glucose <=> beta-D-Glucose in the cytosol. Aldose 1-epimerase (EC 5.1.3.3), encoded by asg:FB03_05630 or tbw:NCTC13354_01820.
- ATP + beta-D-Glucose <=> ADP + H+ + beta-D-Glucose 6-phosphate in the cytosol. Glucokinase (EC 2.7.1.1, 2.7.1.2), encoded by slx:SLAV_17525 or asg:FB03_07710 or ntr:B0W44_08980 or asg:FB03_06085.
- D-glucose-6-phosphate <=> beta-D-Glucose 6-phosphate in the cytosol. Glucose-6-Phosphate Isomerase (EC 5.1.3.15, 5.3.1.9), encoded by asg:FB03_03415 or asg:FB03_01990.
- beta-D-Glucose 6-phosphate <=> D-fructose-6-phosphate in the cytosol. Glucose-6-Phosphate Isomerase (EC 5.3.1.9), encoded by asg:FB03_03415.
- Salicin-6P + H2O <=> Saligenin + beta-D-Glucose 6-phosphate in the cytosol. Salicin 6-phosphate glucohydrolase (EC 3.2.1.86), encoded by asg:FB03_06380.
- Arbutin-6P + H2O <=> Quinol + beta-D-Glucose 6-phosphate in the cytosol. Arbutin 6-phosphate glucohydrolase (EC 3.2.1.86), encoded by asg:FB03_06380.
- Ethanol + NAD <=> NADH + H+ + Acetaldehyde in the cytosol. ALCOHOL-DEHYDROG-RXN (EC 1.1.1.1, 1.1.1.71), encoded by asg:FB03_03950 or asg:FB03_02890 or asg:FB03_08365 or asg:FB03_05125 or std:SPPN_10495.
- 3-Phosphoglycerate <=> 2-Phospho-D-glycerate in the cytosol. 2-Phospho-D-glycerate 2,3-phosphomutase (EC 5.4.2.1, 5.4.2.11, 5.4.2.12), encoded by asg:FB03_05120 or jal:BZG29_04975.
- 2-Phospho-D-glycerate <=> H2O + Phosphoenolpyruvate in the cytosol. 14-3-2-protein (EC 4.2.1.11), encoded by asg:FB03_04550.
- Oxaloacetate + GTP <=> CO2 + GDP + Phosphoenolpyruvate in the cytosol. Gtp:Oxaloacetate Carboxy-Lyase (Adding Gtp;Phosphoenolpyruvate-Forming) (EC 4.1.1.32), encoded by tbz:BK011_03200.
- ADP + Phosphoenolpyruvate + H+ <=> ATP + Pyruvate in the cytosol. ATP:pyruvate 2-O-phosphotransferase (EC 2.7.1.40), encoded by asg:FB03_01950.
- Pyruvate + TPP + H+ => CO2 + 2-Hydroxyethyl-ThPP in the cytosol. pyruvate dehydrogenase E1 component alpha subunit (EC 1.2.4.1, 2.2.1.6, 4.1.1.1), encoded by asg:FB03_08990 or asg:FB03_08995 or asg:FB03_01215.
- Lipoamide + 2-Hydroxyethyl-ThPP <=> TPP + S-Acetyldihydrolipoamide in the cytosol. 2-(alpha-Hydroxyethyl)thiamine diphosphate:lipoamide (EC 1.2.4.1), encoded by asg:FB03_01215.
- L-Lactate + NAD <=> NADH + Pyruvate + H+ in the cytosol. (S)-Lactate:NAD+ oxidoreductase (EC 1.1.1.27), encoded by asg:FB03_07380.
- Glucose-1-phosphate <=> D-glucose-6-phosphate in the cytosol. Phosphoglucomutase (EC 5.4.2.2, 5.4.2.5), encoded by stur:STURON_00823 or asg:FB03_07265.
- Dihydrolipoamide-E + NAD <=> Enzyme N6-(lipoyl)lysine + NADH + H+ in the cytosol. Enzyme N6-(Dihydrolipoyl)Lysine:Nad+ Oxidoreductase; Dihydrolipoyl Dehydrogenase (EC 1.8.1.4), encoded by asg:FB03_01315.
- ATP + ALPHA-D-GLUCOSE <=> ADP + H+ + 6-O-phosphonato-alpha-D-glucopyranose in the cytosol. ATP:alpha-D-glucose 6-phosphotransferase (EC 2.7.1.1, 2.7.1.2), encoded by slx:SLAV_17525 or asg:FB03_07710 or ntr:B0W44_08980 or asg:FB03_06085.
- 6-O-phosphonato-alpha-D-glucopyranose <=> 6-O-phosphonato-beta-D-fructofuranose in the cytosol. RXN-6182 (EC 5.3.1.9), encoded by asg:FB03_03415.
- 6-O-phosphonato-beta-D-fructofuranose + ATP <=> 1,6-di-O-phosphonato-beta-D-fructofuranose + ADP + H+ in the cytosol. 6-phosphofructokinase (EC 2.7.1.11), encoded by actt:DDD63_04410 or asg:FB03_06760.
- 1,6-di-O-phosphonato-beta-D-fructofuranose <=> Glycerone-phosphate + Glyceraldehyde3-phosphate in the cytosol. 1,6-Diphosphofructose aldolase (EC 4.1.2.13), encoded by asg:FB03_05900.
- Glyceraldehyde3-phosphate <=> Glycerone-phosphate in the cytosol. Triosephosphate Isomerase (EC 5.3.1.1), encoded by asg:FB03_02045.
- Glyceraldehyde3-phosphate + NAD + Phosphate <=> 1,3-Bisphospho-D-glycerate + NADH + H+ in the cytosol. 3-phosphoglyceraldehyde dehydrogenase (EC 1.2.1.12, 1.2.1.59), encoded by asg:FB03_02035.
- ATP + 3-Phosphoglycerate <=> ADP + 1,3-Bisphospho-D-glycerate in the cytosol. 3-PGK (EC 2.7.2.3), encoded by asg:FB03_02040.
- Oxaloacetate + ITP => CO2 + Phosphoenolpyruvate + IDP in the cytosol. Itp:Oxaloacetate Carboxy-Lyase (Adding Itp; Phosphoenolpyruvate-Forming) (EC 4.1.1.32), encoded by tbz:BK011_03200.

Subsystem: Glycolysis / Gluconeogenesis